Pathway: Nitrogen metabolism - Mesorhizobium sp. WSM4906
KEGG pathway mewm00910
Organism: Mesorhizobium sp. WSM4906 (Prokaryotes > Bacteria > Alphaproteobacteria > Mesorhizobium)
Genes are placed on KEGG's reference pathway by orthology. The organism may not use every step.
Only part of this genome's gene assignments is listed here.
Class: Metabolism > Energy metabolism

The biological process of the nitrogen cycle is a complex interplay among different microorganisms catalyzing different reactions, where nitrogen is found in various oxidation states ranging from +5 in nitrate to -3 in ammonia. The core nitrogen cycle involves four reduction pathways and two oxidation pathways. Nitrogen fixation is the process of reducing atmospheric molecular nitrogen to ammonia, a biologically useful reduced form incorporated into amino acids and other vital compounds. The ability of fixing atmospheric nitrogen by the nitrogenase enzyme complex is present in restricted prokaryotes (diazotrophs). The other reduction pathways are assimilatory nitrate reduction and dissimilatory nitrate reduction both for conversion to ammonia, and denitrification. Denitrification is a respiration in which nitrate or nitrite is reduced as a terminal electron acceptor under low oxygen or anoxic conditions, producing gaseous nitrogen compounds (N2, NO and N2O) to the atmosphere. The two oxidation pathways are nitrification and anaerobic ammonium oxidation (anammox). Nitrification is the oxidation of ammonia (NH3) with oxygen into nitrite followed by the oxidation of nitrite into nitrate. The first step is performed by ammonia-oxidizing microorganisms (e.g., Nitrosomonas and Nitrosococcus) and the second step by nitrite-oxidizing microorganisms (e.g., Nitrobacter). Anammox is a biochemical process of oxidizing ammonium (NH4+) into dinitrogen gas (N2) using nitrite as an electron acceptor. It occurs in the anammoxosome, a membrane bound compartment inside the cytoplasm, of anammox bacteria (e.g., Planctomycetes).

Assimilatory nitrate reduction, nitrate => ammonia (module M00531, complete in this genome)
Step 1: Nitrate <=> Nitrite. Nitrite + Acceptor + H2O <=> Nitrate + Reduced acceptor (R00798, EC 1.7.99.-). Catalysed by nitrate reductase / nitrite oxidoreductase, beta subunit: narH (QAZ22_28335); assimilatory nitrate reductase catalytic subunit: QAZ22_15545; nitrate reductase gamma subunit: narI (QAZ22_28325).
Step 2: Nitrite => Ammonia. Ammonia + 3 NAD+ + 2 H2O <=> Nitrite + 3 NADH + 3 H+ (R00787, EC 1.7.1.4). Catalysed by nitrite reductase [NAD(P)H] small subunit: nirD (QAZ22_15550); nitrite reductase [NAD(P)H] large subunit: nirB (QAZ22_15555). Alternatively: Ammonia + 3 NADP+ + 2 H2O <=> Nitrite + 3 NADPH + 3 H+ (R00789, EC 1.7.1.4). Catalysed by nitrite reductase [NAD(P)H] small subunit: nirD; nitrite reductase [NAD(P)H] large subunit: nirB.

Further reactions
* Nitrogen => Ammonia. 16 ATP + Nitrogen + 8 Reduced ferredoxin + 8 H+ + 16 H2O <=> 16 Orthophosphate + 16 ADP + 8 Oxidized ferredoxin + 2 Ammonia + Hydrogen (R05185, EC 1.18.6.1). Catalysed by nitrogenase molybdenum-iron protein alpha chain: nifD (QAZ22_06170); nitrogenase iron protein NifH: nifH (QAZ22_06165).
* Nitrous oxide => Nitrogen. Nitrogen + 2 Ferricytochrome c + H2O <=> Nitrous oxide + 2 Ferrocytochrome c + 2 H+ (R02804, EC 1.7.2.4). Catalysed by nitrous-oxide reductase: nosZ (QAZ22_03025).
* Nitrate => Nitrite. Nitrate + Hydroquinone <=> Nitrite + Quinone + H2O (R09497, EC 1.7.5.1). Catalysed by nitrate reductase / nitrite oxidoreductase, beta subunit: narH; nitrate reductase gamma subunit: narI.
* L-Glutamate <=> Ammonia. L-Glutamate + NADP+ + H2O <=> 2-Oxoglutarate + Ammonia + NADPH + H+ (R00248, EC 1.4.1.13). Catalysed by glutamate synthase (NADPH) large chain: gltB (QAZ22_11565).
* L-Glutamine => L-Glutamate. 2 L-Glutamate + NADP+ <=> L-Glutamine + 2-Oxoglutarate + NADPH + H+ (R00114, EC 1.4.1.13). Catalysed by glutamate synthase (NADPH) large chain: gltB.

Modules complete in this genome
* Assimilatory nitrate reduction, nitrate => ammonia (M00531)
